A KEGG organism pathway
Organism: Geobacillus sp. 12AMOR1 (Prokaryotes > Bacteria > Bacilli > Geobacillus)
The steps and any description are KEGG's general ones. This genome's genes are matched to them by orthology.

[Reaction sequence 1]
Step 1: L-Arginine => Agmatine. L-Arginine <=> Agmatine + CO2 (R00566, EC 4.1.1.19). Catalysed by arginine decarboxylase: speA_2 (GARCT_01084).
Step 2: Agmatine => Putrescine. Agmatine + H2O <=> Putrescine + Urea (R01157, EC 3.5.3.11). Catalysed by agmatinase: gbh (GARCT_01438), speB (GARCT_03387).
Step 3: New starting compound: S-Adenosyl-L-methionine => S-Adenosylmethioninamine. S-Adenosyl-L-methionine + H+ <=> S-Adenosylmethioninamine + CO2 (R00178, EC 4.1.1.50). Catalysed by S-adenosylmethionine decarboxylase: speD (GARCT_01403), speH (GARCT_02781).
Step 4: S-Adenosylmethioninamine + Putrescine => Spermidine. S-Adenosylmethioninamine + Putrescine <=> 5'-Methylthioadenosine + Spermidine (R01920, EC 2.5.1.16). Catalysed by spermidine synthase: speE_1 (GARCT_00700), speE_2 (GARCT_01752), speE_3 (GARCT_03388).

[Reaction sequence 2]
Step 1: L-Ornithine <=> L-Glutamate 5-semialdehyde. L-Ornithine + 2-Oxoglutarate <=> L-Glutamate 5-semialdehyde + L-Glutamate (R00667, EC 2.6.1.13). Catalysed by ornithine--oxo-acid transaminase: rocD (GARCT_00228).
Step 2: L-Glutamate 5-semialdehyde <=> (S)-1-Pyrroline-5-carboxylate. L-Glutamate 5-semialdehyde <=> (S)-1-Pyrroline-5-carboxylate + H2O (R03314). Non-enzymatic.
Step 3: (S)-1-Pyrroline-5-carboxylate <=> L-Proline. L-Proline + NAD+ <=> (S)-1-Pyrroline-5-carboxylate + NADH + H+ (R01248, EC 1.5.1.2). Catalysed by pyrroline-5-carboxylate reductase: proC_1 (GARCT_02317). Alternatively: L-Proline + NADP+ <=> (S)-1-Pyrroline-5-carboxylate + NADPH + H+ (R01251, EC 1.5.1.2). Catalysed by pyrroline-5-carboxylate reductase: proC_1.
Step 4: L-Proline => (S)-1-Pyrroline-5-carboxylate. L-Proline + Quinone <=> (S)-1-Pyrroline-5-carboxylate + Hydroquinone (R01253, EC 1.5.5.2). Catalysed by proline dehydrogenase: fadM (GARCT_03051).

[Reaction sequence 3]
Step 1: L-Glutamate => L-Glutamyl 5-phosphate. ATP + L-Glutamate <=> ADP + L-Glutamyl 5-phosphate (R00239, EC 2.7.2.11). Catalysed by glutamate 5-kinase: proB (GARCT_01959).
Step 2: L-Glutamyl 5-phosphate => L-Glutamate 5-semialdehyde. L-Glutamate 5-semialdehyde + Orthophosphate + NADP+ <=> L-Glutamyl 5-phosphate + NADPH + H+ (R03313, EC 1.2.1.41). Catalysed by glutamate-5-semialdehyde dehydrogenase: proA (GARCT_01960).
Step 3: L-Glutamate 5-semialdehyde <=> (S)-1-Pyrroline-5-carboxylate. L-Glutamate 5-semialdehyde <=> (S)-1-Pyrroline-5-carboxylate + H2O (R03314). Non-enzymatic.
Step 4: (S)-1-Pyrroline-5-carboxylate <=> L-Proline. Reaction R01251 (proC_1), as in step 3 of reaction sequence 2.

[Further reactions]
L-Glutamate 5-semialdehyde => L-Glutamate. L-Glutamate 5-semialdehyde + NADP+ + H2O <=> L-Glutamate + NADPH + H+ (R13148, EC 1.2.1.88). Catalysed by 1-pyrroline-5-carboxylate dehydrogenase: rocA1 (GARCT_00226).
L-Arginine => L-Ornithine. L-Arginine + H2O <=> L-Ornithine + Urea (R00551, EC 3.5.3.1). Catalysed by arginase: rocF (GARCT_00184).
N(omega)-Hydroxyarginine => Nitric oxide. 2 N(omega)-Hydroxyarginine + Reduced flavodoxin + 2 Oxygen <=> 2 L-Citrulline + 2 Nitric oxide + Oxidized flavodoxin + 2 H2O (R11713, EC 1.14.14.47). Catalysed by nitric-oxide synthase, bacterial: nos (GARCT_01674).
L-Arginine => N(omega)-Hydroxyarginine. 2 L-Arginine + 2 Reduced flavodoxin + 2 Oxygen <=> 2 N(omega)-Hydroxyarginine + 2 Oxidized flavodoxin + 2 H2O (R11712, EC 1.14.14.47). Catalysed by nitric-oxide synthase, bacterial: nos.
Putrescine => 4-Aminobutyraldehyde. Putrescine + 2-Oxoglutarate <=> 4-Aminobutyraldehyde + L-Glutamate (R01155, EC 2.6.1.82). Catalysed by putrescine aminotransferase: patA_2 (GARCT_01452).
L-Glutamate 5-semialdehyde => L-Glutamate. L-Glutamate 5-semialdehyde + NAD+ + H2O <=> L-Glutamate + NADH + H+ (R00245, EC 1.2.1.88). Catalysed by 1-pyrroline-5-carboxylate dehydrogenase: rocA1.
(S)-1-Pyrroline-5-carboxylate => L-Glutamate. (S)-1-Pyrroline-5-carboxylate + NAD+ + 2 H2O <=> L-Glutamate + NADH + H+ (R00707, EC 1.2.1.88). Catalysed by 1-pyrroline-5-carboxylate dehydrogenase: rocA1.
L-1-Pyrroline-3-hydroxy-5-carboxylate => Hydroxyproline. Hydroxyproline + NAD+ <=> L-1-Pyrroline-3-hydroxy-5-carboxylate + NADH + H+ (R03291, EC 1.5.1.2). Catalysed by pyrroline-5-carboxylate reductase: proC_1.
L-1-Pyrroline-3-hydroxy-5-carboxylate => Hydroxyproline. Hydroxyproline + NADP+ <=> L-1-Pyrroline-3-hydroxy-5-carboxylate + NADPH + H+ (R03293, EC 1.5.1.2). Catalysed by pyrroline-5-carboxylate reductase: proC_1.
L-4-Hydroxyglutamate semialdehyde => L-erythro-4-Hydroxyglutamate. L-erythro-4-Hydroxyglutamate + NADH + H+ <=> L-4-Hydroxyglutamate semialdehyde + NAD+ + H2O (R05051, EC 1.2.1.88). Catalysed by 1-pyrroline-5-carboxylate dehydrogenase: rocA1.
L-erythro-4-Hydroxyglutamate => (4R)-4-Hydroxy-2-oxoglutarate. L-erythro-4-Hydroxyglutamate + 2-Oxoglutarate <=> (4R)-4-Hydroxy-2-oxoglutarate + L-Glutamate (R05052, EC 2.6.1.1). Catalysed by aspartate aminotransferase: GARCT_02149.
L-erythro-4-Hydroxyglutamate => (4R)-4-Hydroxy-2-oxoglutarate. D-Aspartate + (4R)-4-Hydroxy-2-oxoglutarate <=> Oxaloacetate + L-erythro-4-Hydroxyglutamate (R05053, EC 2.6.1.21). Catalysed by D-alanine transaminase: dat (GARCT_00648).
L-1-Pyrroline-3-hydroxy-5-carboxylate => L-erythro-4-Hydroxyglutamate. L-1-Pyrroline-3-hydroxy-5-carboxylate + NAD+ + 2 H2O <=> L-erythro-4-Hydroxyglutamate + NADH + H+ (R04444, EC 1.2.1.88). Catalysed by 1-pyrroline-5-carboxylate dehydrogenase: rocA1.
L-1-Pyrroline-3-hydroxy-5-carboxylate => L-erythro-4-Hydroxyglutamate. L-1-Pyrroline-3-hydroxy-5-carboxylate + NADP+ + 2 H2O <=> L-erythro-4-Hydroxyglutamate + NADPH + H+ (R04445, EC 1.2.1.88). Catalysed by 1-pyrroline-5-carboxylate dehydrogenase: rocA1.

[Other genes on the map]
rebO (GARCT_00339): Flavin-dependent L-tryptophan oxidase RebO precursor [K03334; EC 1.4.3.2]

Name of this pathway: Arginine and proline metabolism - Geobacillus sp. 12AMOR1
KEGG pathway gea00330
Class: Metabolism > Amino acid metabolism

[Modules complete in this genome]
Polyamine biosynthesis, arginine => agmatine => putrescine => spermidine (M00133)
Proline biosynthesis, glutamate => proline (M00015)
Proline degradation, proline => glutamate (M00970)
Proline metabolism (M00972)
